One subsystem of L_lactis_3A (DriesClose/Validation-PaRMMoSaHN), a genome-scale metabolic model of an organism or community that the file does not name: 59 reactions and 8 genes.

- H+ + NADH + (2E)-Dodecenoyl-[acp] → NAD + Dodecanoyl-ACP in the cytosol. Dodecanoyl-[acyl-carrier protein]:malonyl-CoA C-acyltransferase(decarboxylating, oxoacyl- and enoyl-reducing) (EC 1.3.1.9), encoded by EABAIN_02770 or EABAIN_03965.
- H+ + Dodecanoyl-ACP + Malonyl-acyl-carrierprotein- → CO2 + 3-oxotetradecanoyl-acp + ACP in the cytosol. dodecanoyl-[acyl-carrier-protein]:malonyl-[acyl-carrier-protein] C-acyltransferase (decarboxylating) (EC 2.3.1.180), encoded by EABAIN_03965 or EABAIN_04180 or EABAIN_04200.
- NADP + HMA ⇌ H+ + NADPH + 3-oxotetradecanoyl-acp in the cytosol. (3R)-3-Hydroxytetradecanoyl-[acyl-carrier-protein]:NADP+ oxidoreductase (EC 2.3.1.86), encoded by EABAIN_03965.
- Acetyl-CoA + ACP ⇌ CoA + Acetyl-ACP in the cytosol. acetyl-CoA:[acyl-carrier-protein] S-acetyltransferase (EC 2.3.1.180), encoded by EABAIN_03965 or EABAIN_04180.
- H+ + Malonyl-acyl-carrierprotein- + Acetyl-ACP → CO2 + Acetoacetyl-ACP + ACP in the cytosol. Acyl-[acyl-carrier-protein]:malonyl-[acyl-carrier-protein] C-acyltransferase (decarboxylating) (EC 2.3.1.180), encoded by EABAIN_03965 or EABAIN_04180 or EABAIN_04200.
- NADP + (R)-3-Hydroxybutanoyl-[acyl-carrier protein] ⇌ H+ + NADPH + Acetoacetyl-ACP in the cytosol. (3R)-3-Hydroxybutanoyl-[acyl-carrier protein]:NADP+ oxidoreductase (EC 2.3.1.86), encoded by EABAIN_03965.
- Malonyl-CoA + ACP → CoA + Malonyl-acyl-carrierprotein- in the cytosol. Malonyl-CoA:[acyl-carrier-protein] S-malonyltransferase (EC 2.3.1.86), encoded by EABAIN_03965 or EABAIN_04190.
- H+ + Octanoyl-ACP + Malonyl-acyl-carrierprotein- → CO2 + 3-oxodecanoyl-acp + ACP in the cytosol. Octanoyl-[acyl-carrier protein]:malonyl-[acyl-carrier-protein] C-acyltransferase (decarboxylating) (EC 2.3.1.180), encoded by EABAIN_03965 or EABAIN_04180 or EABAIN_04200.
- H+ + NADPH + 3-oxodecanoyl-acp → NADP + (R)-3-Hydroxydecanoyl-[acyl-carrier protein] in the cytosol. (3R)-3-Hydroxydecanoyl-[acyl-carrier-protein]:NADP+ oxidoreductase (EC 2.3.1.86), encoded by EABAIN_03965.
- (R)-3-Hydroxydecanoyl-[acyl-carrier protein] ⇌ H2O + (2E)-Decenoyl-[acp] in the cytosol. (3R)-3-Hydroxybutanoyl-[acyl-carrier-protein] hydro-lyase (EC 4.2.1.59, 4.2.1.58, 4.2.1.60, 4.2.1.61), encoded by EABAIN_02765 or EABAIN_03965 or EABAIN_04210.
- H+ + NADH + (2E)-Decenoyl-[acp] → NAD + Decanoyl-ACP in the cytosol. Decanoyl-[acyl-carrier protein]:malonyl-CoA C-acyltransferase(decarboxylating, oxoacyl- and enoyl-reducing) (EC 1.3.1.9), encoded by EABAIN_02770 or EABAIN_03965.
- H+ + Decanoyl-ACP + Malonyl-acyl-carrierprotein- → CO2 + 3-oxododecanoyl-acp + ACP in the cytosol. Decanoyl-[acyl-carrier protein]:malonyl-[acyl-carrier-protein] C-acyltransferase (decarboxylating) (EC 2.3.1.180), encoded by EABAIN_03965 or EABAIN_04180 or EABAIN_04200.
- NADP + D-3-Hydroxydodecanoyl-[acp] ⇌ H+ + NADPH + 3-oxododecanoyl-acp in the cytosol. (3R)-3-Hydroxydodecanoyl-[acyl-carrier-protein]:NADP+ oxidoreductase (EC 2.3.1.86), encoded by EABAIN_03965.
- H+ + Myristoyl-ACP + Malonyl-acyl-carrierprotein- → CO2 + 3-oxohexadecanoyl-acp + ACP in the cytosol. Tetradecanoyl-[acyl-carrier protein]:malonyl-[acyl-carrier-protein] C-acyltransferase (decarboxylating) (EC 2.3.1.180), encoded by EABAIN_03965 or EABAIN_04180 or EABAIN_04200.
- NADP + R-3-hydroxypalmitoyl-acyl-carrierprotein- ⇌ H+ + NADPH + 3-oxohexadecanoyl-acp in the cytosol. (3R)-3-Hydroxypalmitoyl-[acyl-carrier-protein]:NADP+ oxidoreductase (EC 2.3.1.86), encoded by EABAIN_03965.
- H+ + Butyryl-ACP + Malonyl-acyl-carrierprotein- → CO2 + 3-Oxohexanoyl-[acp] + ACP in the cytosol. butyryl-[acyl-carrier protein]:malonyl-[acyl-carrier-protein] C-acyltransferase (decarboxylating) (EC 2.3.1.180), encoded by EABAIN_03965 or EABAIN_04180 or EABAIN_04200.
- NADP + D-3-Hydroxyhexanoyl-[acp] ⇌ H+ + NADPH + 3-Oxohexanoyl-[acp] in the cytosol. (3R)-3-Hydroxyhexanoyl-[acyl-carrier-protein]:NADP+ oxidoreductase (EC 2.3.1.86), encoded by EABAIN_03965.
- H+ + Hexanoyl-ACP + Malonyl-acyl-carrierprotein- → CO2 + 3-oxooctanoyl-acp + ACP in the cytosol. hexanoyl-[acyl-carrier protein]:malonyl-[acyl-carrier-protein] C-acyltransferase (decarboxylating) (EC 2.3.1.180), encoded by EABAIN_03965 or EABAIN_04180 or EABAIN_04200.
- NADP + (R)-3-Hydroxyoctanoyl-[acyl-carrier protein] ⇌ H+ + NADPH + 3-oxooctanoyl-acp in the cytosol. (3R)-3-Hydroxyoctanoyl-[acyl-carrier-protein]:NADP+ oxidoreductase (EC 2.3.1.86), encoded by EABAIN_03965.
- H+ + Malonyl-acyl-carrierprotein- + cis-dec-3-enoyl-[acyl-carrier protein] → CO2 + ACP + 3-oxo-cis-dodec-5-enoyl-[acyl-carrier protein] in the cytosol. 3-oxoacyl-[acyl-carrier-protein] synthase (n-C12:1) (EC 2.3.1.179, 2.3.1.41), encoded by EABAIN_04200.
- H+ + Malonyl-acyl-carrierprotein- + cis-dodec-5-enoyl-[acyl-carrier protein] → CO2 + ACP + 3-oxo-cis-myristol-7-eoyl-[acyl-carrier protein] in the cytosol. 3-oxoacyl-[acyl-carrier-protein] synthase (n-C14:1) (EC 2.3.1.179, 2.3.1.41), encoded by EABAIN_04200.
- H+ + Malonyl-acyl-carrierprotein- + Tetradecenoyl-ACP → CO2 + ACP + 3-oxo-cis-palm-9-eoyl-[acyl-carrier protein] in the cytosol. 3-oxoacyl-[acyl-carrier-protein] synthase (n-C16:1) (EC 2.3.1.179, 2.3.1.41), encoded by EABAIN_04200.
- H+ + Malonyl-acyl-carrierprotein- + Palmitoyl-ACP → CO2 + ACP + 3-Oxooctadecanoyl-[acyl-carrier protein] in the cytosol. 3-oxoacyl-[acyl-carrier-protein] synthase (n-C18:0) (EC 2.3.1.179, 2.3.1.41), encoded by EABAIN_04200.
- H+ + Malonyl-acyl-carrierprotein- + Hexadecenoyl-ACP → CO2 + ACP + 3-oxo-cis-vacc-11-enoyl-[acyl-carrier protein] in the cytosol. 3-oxoacyl-[acyl-carrier-protein] synthase (n-C18:1) (EC 2.3.1.179, 2.3.1.41), encoded by EABAIN_04200.
- 12 H+ + 8 NADPH + 4 Malonyl-acyl-carrierprotein- + Iso-C6:0 ACP → 4 H2O + 4 CO2 + 8 NADP + 4 ACP + Iso-C14:0 ACP in the cytosol. b-ketoacyl synthetase (Iso-C14:0) (EC 2.3.1.179, 2.3.1.41), encoded by EABAIN_04200.
- 12 H+ + 8 NADPH + 4 Malonyl-acyl-carrierprotein- + Iso-C7:0 ACP → 4 H2O + 4 CO2 + 8 NADP + 4 ACP + iso-C15:0 ACP in the cytosol. b-ketoacyl synthetase (Iso-C15:0) (EC 2.3.1.179, 2.3.1.41), encoded by EABAIN_04200.
- 15 H+ + 10 NADPH + 5 Malonyl-acyl-carrierprotein- + Fatty Acid (n-C5:0 ACP) → 5 H2O + 5 CO2 + 10 NADP + 5 ACP + pentadecanoyl-ACP (n-C15:0ACP) in the cytosol. b-ketoacyl synthetase (C15:0) (EC 2.3.1.179, 2.3.1.41), encoded by EABAIN_04200.
- 15 H+ + 10 NADPH + 5 Malonyl-acyl-carrierprotein- + Iso-C6:0 ACP → 5 H2O + 5 CO2 + 10 NADP + 5 ACP + Iso-C16:0 ACP in the cytosol. b-ketoacyl synthetase (Iso-C16:0) (EC 2.3.1.179, 2.3.1.41), encoded by EABAIN_04200.
- 18 H+ + 12 NADPH + 6 Malonyl-acyl-carrierprotein- + Fatty Acid (n-C5:0 ACP) → 6 H2O + 6 CO2 + 12 NADP + 6 ACP + heptadecanoyl-ACP (n-C17:0ACP) in the cytosol. b-ketoacyl synthetase (C17:0) (EC 2.3.1.179, 2.3.1.41), encoded by EABAIN_04200.
- H+ + Malonyl-acyl-carrierprotein- → CO2 + Acetyl-ACP in the cytosol. MALONYL-ACPDECARBOX-RXN (EC 2.3.1.179, 2.3.1.41), encoded by EABAIN_04200.
- (R)-3-Hydroxybutanoyl-[acyl-carrier protein] → H2O + But-2-enoyl-[acyl-carrier protein] in the cytosol. (3R)-3-Hydroxybutanoyl-[acyl-carrier-protein] hydro-lyase (EC 4.2.1.59, 4.2.1.58, 4.2.1.60, 4.2.1.61), encoded by EABAIN_02765 or EABAIN_04210.
- H+ + NADH + But-2-enoyl-[acyl-carrier protein] → NAD + Butyryl-ACP in the cytosol. Butyryl-[acyl-carrier protein]:malonyl-CoA C-acyltransferase(decarboxylating, oxoacyl- and enoyl-reducing) (EC 1.3.1.9), encoded by EABAIN_02770 or EABAIN_03965.
- (R)-3-Hydroxyacyl-[acyl-carrier protein] ⇌ H2O + But-2-enoyl-[acyl-carrier protein] in the cytosol. 3-hydroxyacyl-[acyl-carrier-protein] dehydratase (n-C4:0) (EC 4.2.1.59, 4.2.1.58, 4.2.1.60, 4.2.1.61), encoded by EABAIN_02765 or EABAIN_04210.
- D-3-Hydroxyhexanoyl-[acp] ⇌ H2O + (2E)-Hexenoyl-[acp] in the cytosol. (3R)-3-Hydroxybutanoyl-[acyl-carrier-protein] hydro-lyase (EC 4.2.1.59, 4.2.1.58, 4.2.1.60, 4.2.1.61), encoded by EABAIN_02765 or EABAIN_03965 or EABAIN_04210.
- H+ + NADH + (2E)-Hexenoyl-[acp] → NAD + Hexanoyl-ACP in the cytosol. Hexanoyl-[acyl-carrier protein]:malonyl-CoA C-acyltransferase(decarboxylating, oxoacyl- and enoyl-reducing) (EC 1.3.1.9), encoded by EABAIN_02770 or EABAIN_03965.
- R-3-hydroxypalmitoyl-acyl-carrierprotein- ⇌ H2O + (2E)-Hexadecenoyl-[acp] in the cytosol. (3R)-3-Hydroxypalmitoyl-[acyl-carrier-protein] hydro-lyase (EC 4.2.1.59, 4.2.1.58, 4.2.1.60, 4.2.1.61), encoded by EABAIN_02765 or EABAIN_03965 or EABAIN_04210.
- H+ + NADH + (2E)-Hexadecenoyl-[acp] → NAD + hexadecanoyl-acp in the cytosol. Hexadecanoyl-[acyl-carrier protein]:malonyl-CoA C-acyltransferase(decarboxylating, oxoacyl- and enoyl-reducing) (EC 1.3.1.9), encoded by EABAIN_02770 or EABAIN_03965.
- H+ + NADH + (2E)-Hexadecenoyl-[acp] → NAD + Palmitoyl-ACP in the cytosol. trans hexadecenoyl-[acp] reductase (EC 1.3.1.9), encoded by EABAIN_02770.
- (R)-3-Hydroxyoctanoyl-[acyl-carrier protein] → H2O + (2E)-Octenoyl-[acp] in the cytosol. (3R)-3-Hydroxybutanoyl-[acyl-carrier-protein] hydro-lyase (EC 4.2.1.59, 4.2.1.58, 4.2.1.60, 4.2.1.61), encoded by EABAIN_02765 or EABAIN_03965 or EABAIN_04210.
- H+ + NADH + (2E)-Octenoyl-[acp] → NAD + Octanoyl-ACP in the cytosol. Octanoyl-[acyl-carrier protein]:malonyl-CoA C-acyltransferase(decarboxylating, oxoacyl- and enoyl-reducing) (EC 1.3.1.9), encoded by EABAIN_02770 or EABAIN_03965.
- HMA ⇌ H2O + (2E)-Tetradecenoyl-[acp] in the cytosol. (3R)-3-Hydroxypalmitoyl-[acyl-carrier-protein] hydro-lyase (EC 4.2.1.59, 4.2.1.58, 4.2.1.60, 4.2.1.61), encoded by EABAIN_02765 or EABAIN_03965 or EABAIN_04210.
- H+ + NADH + (2E)-Tetradecenoyl-[acp] → NAD + Myristoyl-ACP in the cytosol. Tetradecanoyl-[acyl-carrier protein]:malonyl-CoA C-acyltransferase(decarboxylating, oxoacyl- and enoyl-reducing) (EC 1.3.1.9), encoded by EABAIN_02770 or EABAIN_03965.
- H+ + NADH + trans-2,3-Dehydroacyl-[acyl-carrier protein] → NAD + Acyl-[acyl-carrier protein] in the cytosol. acyl-[acyl-carrier-protein]:NAD+ oxidoreductase (EC 1.3.1.9), encoded by EABAIN_02770.
- S-Adenosyl-L-methionine + Phospholipid olefinic fatty acid → H+ + S-Adenosyl-homocysteine + Phospholipid cyclopropane fatty acid in the cytosol. S-Adenosyl-L-methionine:unsaturated-phospholipid methyltransferase (cyclizing) (EC 2.1.1.79), encoded by EABAIN_10635.
- R-3-hydroxypalmitoyl-acyl-carrierprotein- ⇌ H2O + 2-Hexadecenoyl-[acyl-carrier protein] in the cytosol. (3R)-3-Hydroxypalmitoyl-[acyl-carrier protein] hydro-lyase (EC 4.2.1.59, 4.2.1.58, 4.2.1.60, 4.2.1.61), encoded by EABAIN_02765 or EABAIN_04210.
- H+ + NADH + (2E)-Octadecenoyl-[acp] → NAD + Stearoyl-[acyl-carrier protein] in the cytosol. rxn07579 (EC 1.3.1.9), encoded by EABAIN_02770.
- (R)-3-hydroxy-cis-dodec-5-enoyl-[acyl-carrier protein] → H2O + trans-3-cis-5-dodecenoyl-[acyl-carrier protein] in the cytosol. 3-hydroxyacyl-[acyl-carrier-protein] dehydratase (n-C12:1) (EC 4.2.1.59, 4.2.1.58, 4.2.1.60, 4.2.1.61), encoded by EABAIN_02765 or EABAIN_04210.
- H+ + NADH + trans-3-cis-5-dodecenoyl-[acyl-carrier protein] ⇌ NAD + cis-dodec-5-enoyl-[acyl-carrier protein] in the cytosol. enoyl-[acyl-carrier-protein] reductase (NADH) (n-C12:1) (EC 1.3.1.9), encoded by EABAIN_02770.
- (R)-3-hydroxy-cis-myristol-7-eoyl-[acyl-carrier protein] → H2O + trans-3-cis-7-myristoleoyl-[acyl-carrier protein] in the cytosol. 3-hydroxyacyl-[acyl-carrier-protein] dehydratase (n-C14:1) (EC 4.2.1.59, 4.2.1.58, 4.2.1.60, 4.2.1.61), encoded by EABAIN_02765 or EABAIN_04210.
- H+ + NADH + trans-3-cis-7-myristoleoyl-[acyl-carrier protein] ⇌ NAD + Tetradecenoyl-ACP in the cytosol. enoyl-[acyl-carrier-protein] reductase (NADH) (n-C14:1) (EC 1.3.1.9), encoded by EABAIN_02770.
- (R)-3-hydroxy-cis-palm-9-eoyl-[acyl-carrier protein] → H2O + trans-3-cis-9-palmitoleoyl-[acyl-carrier protein] in the cytosol. 3-hydroxyacyl-[acyl-carrier-protein] dehydratase (n-C16:1) (EC 4.2.1.59, 4.2.1.58, 4.2.1.60, 4.2.1.61), encoded by EABAIN_02765 or EABAIN_04210.
- H+ + NADH + trans-3-cis-9-palmitoleoyl-[acyl-carrier protein] ⇌ NAD + Hexadecenoyl-ACP in the cytosol. enoyl-[acyl-carrier-protein] reductase (NADH) (n-C16:1) (EC 1.3.1.9), encoded by EABAIN_02770.
- R-3-Hydroxyoctadecanoyl-acyl-carrierprotein- → H2O + trans-octadec-2-enoyl-[acyl-carrier protein] in the cytosol. 3-hydroxyacyl-[acyl-carrier-protein] dehydratase (n-C18:0) (EC 4.2.1.59, 4.2.1.58, 4.2.1.60, 4.2.1.61), encoded by EABAIN_02765 or EABAIN_04210.
- (R)-3-hydroxy-cis-vacc-11-enoyl-[acyl-carrier protein] → H2O + trans-3-cis-11-vacceoyl-[acyl-carrier protein] in the cytosol. 3-hydroxyacyl-[acyl-carrier-protein] dehydratase (n-C18:1) (EC 4.2.1.59, 4.2.1.58, 4.2.1.60, 4.2.1.61), encoded by EABAIN_02765 or EABAIN_04210.
- H+ + NADH + trans-3-cis-11-vacceoyl-[acyl-carrier protein] ⇌ NAD + Octadecenoyl-ACP in the cytosol. enoyl-[acyl-carrier-protein] reductase (NADH) (n-C18:1) (EC 1.3.1.9), encoded by EABAIN_02770.
- 2 S-Adenosyl-L-methionine + phosphatidylethanolamine dihexadec-9enoyl → 3 H+ + 2 S-Adenosyl-homocysteine + cyclopropane phosphatidylethanolamine dihexadec-9,10-cyclo-anoyl in the cytosol. cyclopropane fatty acid synthase (Phosphatidylethanolamine, n-C16:0) (EC 2.1.1.79), encoded by EABAIN_10635.
- 2 S-Adenosyl-L-methionine + Phosphatidylglycerol dihexadec-9-enoyl → 2 H+ + 2 S-Adenosyl-homocysteine + cyclopropane phosphatidylglycerol dihexadec-9,10-cyclo-anoyl in the cytosol. cyclopropane fatty acid synthase (Phosphatidylglycerol, n-C16:0) (EC 2.1.1.79), encoded by EABAIN_10635.
- 2 S-Adenosyl-L-methionine + phosphatidylethanolamine dioctadec-11-enoyl → 3 H+ + 2 S-Adenosyl-homocysteine + cyclopropane phosphatidylethanolamine dioctadec-11,12-cyclo-anoyl in the cytosol. cyclopropane fatty acid synthase (Phosphatidylethanolamine, n-C18:0) (EC 2.1.1.79), encoded by EABAIN_10635.
- 2 S-Adenosyl-L-methionine + Phosphatidylglycerol dioctadec-11-enoyl → 2 H+ + 2 S-Adenosyl-homocysteine + cyclopropane phosphatidylglycerol dioctadec-11,12-cyclo-anoyl in the cytosol. cyclopropane fatty acid synthase (Phosphatidylglycerol, n-C18:0) (EC 2.1.1.79), encoded by EABAIN_10635.

Subsystem: mycolate biosynthesis